Path2Models BMID000000142334: Glutathione metabolism
Organism: Shigella flexneri serotype X (strain 2002017)
19 reactions and 17 genes.
The model assigns no subsystems; reactions are grouped by the KEGG pathway of their KEGG reaction, so a group may be only a fragment of its pathway. Arrows are two-way because the pipeline did not curate directions.

- H(+) + 6-O-phosphono-D-glucono-1,5-lactone + NADPH <=> NADP(+) + beta-D-glucose 6-phosphate(2-) in the intracellular. D-glucose-6-phosphate:NADP+ 1-oxidoreductase (EC 1.1.1.49), encoded by SFxv_2085.
- CO(2) + D-ribulose 5-phosphate(2-) + NADPH <=> 6-phosphonatooxy-D-gluconate + NADP(+) in the intracellular. 6-phospho-D-gluconate:NADP+ 2-oxidoreductase (decarboxylating) (EC 1.1.1.-, 1.1.1.44), encoded by SFxv_2326.
- CO(2) + 2-oxoglutarate + NADPH <=> NADP(+) + isocitrate(3-) in the intracellular. Isocitrate:NADP+ oxidoreductase (decarboxylating) (EC 1.1.1.42), encoded by SFxv_1316.
- H(+) + glutathione disulfide(2-) + NADPH <=> NADP(+) + 2 glutathione in the intracellular. glutathione:NADP+ oxidoreductase (EC 1.6.4.2, 1.8.1.7), encoded by SFxv_3848.
- hydrogen peroxide + 2 glutathione <=> glutathione disulfide(2-) + 2 H2O in the intracellular. glutathione:hydrogen-peroxide oxidoreductase (EC 1.11.1.9), encoded by SFxv_1704.
- H(+) + glutathione + ADP + phosphate <=> glycine + ATP + L-gamma-glutamyl-L-cysteinate(1-) in the intracellular. gamma-L-glutamyl-L-cysteine:glycine ligase (ADP-forming) (EC 6.3.2.3), encoded by SFxv_3219.
- H(+) + L-gamma-glutamyl-L-cysteinate(1-) + ADP + phosphate <=> ATP + L-cysteine zwitterion + L-glutamate in the intracellular. L-glutamate:L-cysteine gamma-ligase (ADP-forming) (EC 6.3.2.2), encoded by SFxv_2979.
- H2O + L-cysteinylglycine <=> glycine + L-cysteine zwitterion in the intracellular. L-cysteinylglycine dipeptidase (EC 3.4.11.1, 3.4.11.2, 3.4.11.23, 3.4.13.-, 3.4.13.18, 3.4.13.3), encoded by SFxv_1004 or SFxv_4612 or SFxv_2826 or SFxv_0302.
- H2O + R-S-Cysteinylglycine <=> S-alkyl-L-cysteine + glycine in the intracellular. R04951 (EC 3.4.11.1, 3.4.11.2, 3.4.11.23, 3.4.13.-), encoded by SFxv_1004 or SFxv_4612 or SFxv_2826 or SFxv_0302.
- H2O + R-S-Glutathione <=> H(+) + R-S-Cysteinylglycine + L-glutamate in the intracellular. (5-Glutamyl)-peptide:amino-acid 5-glutamyltransferase (EC 2.3.2.2), encoded by SFxv_3781.
- H2O + glutathione <=> L-cysteinylglycine + L-glutamate in the intracellular. glutathione gamma-glutamylaminopeptidase (EC 2.3.2.2, 3.4.11.4, 3.4.19.13), encoded by SFxv_3781.
- H(+) + an L-amino acid + glutathione <=> 5-L-glutamyl amino acid + L-cysteinylglycine in the intracellular. glutathione:L-amino-acid 5-glutamyltransferase (EC 2.3.2.2), encoded by SFxv_3781.
- hexyl group + R-S-Glutathione <=> glutathione + RX in the intracellular. RX:glutathione R-transferase (EC 2.5.1.18), encoded by SFxv_1862 or SFxv_2623.
- H(+) + glutathionylspermidinium(2+) + ADP + phosphate <=> spermidine(3+) + ATP + glutathione in the intracellular. gamma-L-glutamyl-L-cysteinyl-glycine:spermidine ligase (ADP-forming) (EC 6.3.1.8, 6.3.1.9), encoded by SFxv_3331.
- spermidine(3+) + glutathione <=> glutathionylspermidinium(2+) + H2O in the intracellular. gamma-L-glutamyl-L-cysteinyl-glycine:spermidine amidase (EC 3.5.1.-, 3.5.1.78), encoded by SFxv_3331.
- H(+) + spermidine(3+) + 5'-S-methyl-5'-thioadenosine <=> putrescine + S-adenosylmethioninaminium in the intracellular. S-adenosylmethioninamine:putrescine 3-aminopropyltransferase (EC 2.5.1.16), encoded by SFxv_0124.
- H(+) + 5'-S-methyl-5'-thioadenosine + spermine(4+) <=> spermidine(3+) + S-adenosylmethioninaminium in the intracellular. S-adenosylmethioninamine:spermidine 3-aminopropyltransferase (EC 2.5.1.16, 2.5.1.22), encoded by SFxv_0124.
- H(+) + 5'-S-methyl-5'-thioadenosine + aminopropylcadaverine <=> S-adenosylmethioninaminium + cadaverine in the intracellular. S-adenosylmethioninamine:cadaverine 3-aminopropyltransferase (EC 2.5.1.16), encoded by SFxv_0124.
- H(+) + L-ornithinium(1+) <=> putrescine + CO(2) in the intracellular. L-ornithine carboxy-lyase (putrescine-forming) (EC 4.1.1.17), encoded by SFxv_3243.